Bifidobacterium shunt in an organism or community that the file does not name
Subsystem of 370_genome (pavan-kumar-s/community_modelling), a genome-scale metabolic model of an organism or community that the file does not name. It holds 40 reactions and 15 genes.

1. ATP:D-glucose 6-phosphotransferase (rxn00216_c0), EC 2.7.1.1, 2.7.1.2
   D-Glucose + ATP => H+ + ADP + D-glucose-6-phosphate  (cytosol)
   Genes: NODE_2_327151_326216
   KEGG R00299; MetaNetX MNXR100612

2. D-glucose-6-phosphate aldose-ketose-isomerase (rxn00558_c0), EC 5.3.1.9
   D-glucose-6-phosphate <=> D-fructose-6-phosphate  (cytosol)
   Genes: NODE_3_41429_39759
   KEGG R00771; MetaNetX MNXR106678

3. D-fructose-6-phosphate D-erythrose-4-phosphate-lyase (adding phosphate; acetyl-phosphate-forming) (rxn00548_c0), EC 4.1.2.22
   Phosphate + D-fructose-6-phosphate => H2O + Acetylphosphate + D-Erythrose4-phosphate  (cytosol)
   Genes: NODE_1_403947_406421
   KEGG R00761; MetaNetX MNXR106669

4. ATP:acetate phosphotransferase (rxn00225_c0), EC 2.7.2.15, 2.7.2.1
   ATP + Acetate <=> ADP + Acetylphosphate  (cytosol)
   Genes: NODE_1_378172_376988
   KEGG R00315; MetaNetX MNXR95269

5. D-Fructose 6-phosphate:D-glyceraldehyde-3-phosphate glycolaldehyde transferase (rxn00785_c0), EC 2.2.1.1
   D-fructose-6-phosphate + Glyceraldehyde3-phosphate <=> D-Erythrose4-phosphate + D-Xylulose5-phosphate  (cytosol)
   Genes: NODE_1_890232_892298
   KEGG R01067; MetaNetX MNXR106812

6. D-Ribulose-5-phosphate 3-epimerase (rxn01116_c0), EC 5.1.3.1
   D-Ribulose5-phosphate <=> D-Xylulose5-phosphate  (cytosol)
   Genes: NODE_1_656510_657112
   KEGG R01529; MetaNetX MNXR104083

7. D-Xylulose 5-phosphate D-glyceraldehyde-3-phosphate-lyase (adding phosphate; acetyl-phosphate-forming) (rxn01187_c0), EC 4.1.2.9
   Phosphate + D-Xylulose5-phosphate => H2O + Acetylphosphate + Glyceraldehyde3-phosphate  (cytosol)
   Genes: NODE_1_403947_406421
   KEGG R01621; MetaNetX MNXR107093

8. D-Glyceraldehyde-3-phosphate:NAD+ oxidoreductase(phosphorylating) (rxn00781_c0), EC 1.2.1.12
   Phosphate + NAD + Glyceraldehyde3-phosphate <=> H+ + NADH + 1,3-Bisphospho-D-glycerate  (cytosol)
   Genes: NODE_1_1149940_1150995
   KEGG R01061; MetaNetX MNXR100040

9. ATP:3-phospho-D-glycerate 1-phosphotransferase (rxn01100_c0), EC 2.7.2.3
   ATP + 3-Phosphoglycerate <=> ADP + 1,3-Bisphospho-D-glycerate  (cytosol)
   Genes: NODE_1_902363_901161
   KEGG R01512; MetaNetX MNXR102538

10. Sedoheptulose-7-phosphate:D-glyceraldehyde-3-phosphate glycolaldehyde transferase (rxn01200_c0), EC 2.2.1.1
   Glyceraldehyde3-phosphate + Sedoheptulose7-phosphate <=> ribose-5-phosphate + D-Xylulose5-phosphate  (cytosol)
   Genes: NODE_1_890232_892298
   MetaNetX MNXR107105

11. D-ribose-5-phosphate aldose-ketose-isomerase (rxn00777_c0), EC 5.3.1.6
   ribose-5-phosphate <=> D-Ribulose5-phosphate  (cytosol)
   Genes: NODE_2_409205_409867
   MetaNetX MNXR106809

12. D-ribose-5-phosphate aldose-ketose-isomerase (rxn15114_c0), EC 5.3.1.6
   alpha-D-Ribose 5-phosphate <=> D-Ribulose5-phosphate  (cytosol)
   Genes: NODE_2_409205_409867

13. sedoheptulose-7-phosphate:D-glyceraldehyde-3-phosphate glycolaldehydetransferase (rxn04443_c0), EC 2.2.1.1
   ribose-5-phosphate + Aminofructose 6-phosphate <=> Sedoheptulose7-phosphate + Iminoerythrose 4-phosphate  (cytosol)
   Genes: NODE_1_890232_892298
   MetaNetX MNXR110376

14. sedoheptulose-7-phosphate:D-glyceraldehyde-3-phosphate glyceronetransferase (rxn01333_c0), EC 2.2.1.2
   Glyceraldehyde3-phosphate + Sedoheptulose7-phosphate <=> D-fructose-6-phosphate + D-Erythrose4-phosphate  (cytosol)
   Genes: NODE_1_892470_893525
   KEGG R08575; MetaNetX MNXR112107

15. beta-D-Glucose 6-phosphate ketol-isomerase (rxn02380_c0), EC 5.3.1.9
   beta-D-Glucose 6-phosphate <=> D-fructose-6-phosphate  (cytosol)
   Genes: NODE_3_41429_39759

16. beta-D-Fructose 6-phosphate:D-glyceraldehyde-3-phosphate glycolaldehyde transferase (rxn15271_c0), EC 2.2.1.1
   Glyceraldehyde3-phosphate + 6-O-phosphonato-beta-D-fructofuranose <=> D-Erythrose4-phosphate + D-Xylulose5-phosphate  (cytosol)
   Genes: NODE_1_890232_892298

17. D-xylulose-5-phosphate:thiamin diphosphate glycolaldehydetransferase (rxn04676_c0), EC 2.2.1.1
   TPP + D-Xylulose5-phosphate <=> Glyceraldehyde3-phosphate + 2-(1,2-Dihydroxyethyl)-TPP  (cytosol)
   Genes: NODE_1_890232_892298
   KEGG R06861; MetaNetX MNXR110598

18. Sedoheptulose-7-phosphate:D-glyceraldehyde-3-phosphate glycolaldehyde transferase (rxn15228_c0), EC 2.2.1.1
   Glyceraldehyde3-phosphate + Sedoheptulose7-phosphate <=> D-Xylulose5-phosphate + alpha-D-Ribose 5-phosphate  (cytosol)
   Genes: NODE_1_890232_892298

19. sedoheptulose-7-phosphate:D-glyceraldehyde-3-phosphate glycolaldehydetransferase (rxn15630_c0), EC 2.2.1.1
   Aminofructose 6-phosphate + alpha-D-Ribose 5-phosphate <=> Sedoheptulose7-phosphate + Iminoerythrose 4-phosphate  (cytosol)
   Genes: NODE_1_890232_892298

20. D-Sedoheptulose-7-phosphate:thiamin diphosphate glycolaldehydetransferase (rxn04678_c0), EC 2.2.1.1
   TPP + Sedoheptulose7-phosphate <=> ribose-5-phosphate + 2-(1,2-Dihydroxyethyl)-TPP  (cytosol)
   Genes: NODE_1_890232_892298
   MetaNetX MNXR110600

21. D-Sedoheptulose-7-phosphate:thiamin diphosphate glycolaldehydetransferase (rxn15640_c0), EC 2.2.1.1
   TPP + Sedoheptulose7-phosphate <=> 2-(1,2-Dihydroxyethyl)-TPP + alpha-D-Ribose 5-phosphate  (cytosol)
   Genes: NODE_1_890232_892298

22. alpha-D-Glucose 6-phosphate ketol-isomerase (rxn01977_c0), EC 5.3.1.9
   D-glucose-6-phosphate <=> beta-D-Glucose 6-phosphate  (cytosol)
   Genes: NODE_3_41429_39759

23. 2-phospho-D-glycerate hydro-lyase (phosphoenolpyruvate-forming) (rxn00459_c0), EC 4.2.1.11
   2-Phospho-D-glycerate <=> H2O + Phosphoenolpyruvate  (cytosol)
   Genes: NODE_1_317238_318521
   KEGG R00658; MetaNetX MNXR97932

24. ATP:pyruvate 2-O-phosphotransferase (rxn00148_c0), EC 2.7.1.40
   H+ + ADP + Phosphoenolpyruvate => Pyruvate + ATP  (cytosol)
   Genes: NODE_1_354799_356229
   KEGG R00200; MetaNetX MNXR103371

25. (S)-Lactate:NAD+ oxidoreductase (rxn00499_c0), EC 1.1.1.27
   NAD + L-Lactate <=> Pyruvate + H+ + NADH  (cytosol)
   Genes: NODE_1_1212170_1211232 or NODE_1_899864_898953
   KEGG R00703; MetaNetX MNXR101040

26. GTP:pyruvate 2-O-phosphotransferase (rxn00304_c0), EC 2.7.1.40
   H+ + Phosphoenolpyruvate + GDP => Pyruvate + GTP  (cytosol)
   Genes: NODE_1_354799_356229
   KEGG R00430; MetaNetX MNXR100460

27. CTP:pyruvate 2-O-phosphotransferase (rxn00411_c0), EC 2.7.1.40
   H+ + Phosphoenolpyruvate + CDP => Pyruvate + CTP  (cytosol)
   Genes: NODE_1_354799_356229
   KEGG R00572; MetaNetX MNXR103373

28. UTP:pyruvate 2-O-phosphotransferase (rxn00460_c0), EC 2.7.1.40
   H+ + UDP + Phosphoenolpyruvate => Pyruvate + UTP  (cytosol)
   Genes: NODE_1_354799_356229
   KEGG R00659; MetaNetX MNXR103372

29. ITP:pyruvate 2-O-phosphotransferase (rxn00517_c0), EC 2.7.1.40
   H+ + Phosphoenolpyruvate + IDP => Pyruvate + ITP  (cytosol)
   Genes: NODE_1_354799_356229
   KEGG R00724; MetaNetX MNXR103374

30. dATP:pyruvate 2-O-phosphotransferase (rxn00840_c0), EC 2.7.1.40
   H+ + Phosphoenolpyruvate + dADP => Pyruvate + dATP  (cytosol)
   Genes: NODE_1_354799_356229
   KEGG R01138; MetaNetX MNXR97145

31. dGTP:pyruvate 2-O-phosphotransferase (rxn01354_c0), EC 2.7.1.40
   H+ + Phosphoenolpyruvate + dGDP => Pyruvate + dGTP  (cytosol)
   Genes: NODE_1_354799_356229
   KEGG R01858; MetaNetX MNXR95613

32. NTP:pyruvate O2-phosphotransferase (rxn01667_c0), EC 2.7.1.40
   H+ + Phosphoenolpyruvate + NDP => Pyruvate + NTP  (cytosol)
   Genes: NODE_1_354799_356229
   KEGG R02320; MetaNetX MNXR107441

33. 2-Phospho-D-glycerate 2,3-phosphomutase (rxn01106_c0), EC 5.4.2.11, 3.1.3.13
   2-Phospho-D-glycerate <=> 3-Phosphoglycerate  (cytosol)
   Genes: NODE_2_368801_368109
   KEGG R01518; MetaNetX MNXR102547

34. ATP:beta-D-glucose 6-phosphotransferase (rxn01169_c0), EC 2.7.1.1, 2.7.1.2
   beta-D-Glucose + ATP => H+ + ADP + beta-D-Glucose 6-phosphate  (cytosol)
   Genes: NODE_2_327151_326216
   KEGG R01600; MetaNetX MNXR107081

35. 3-Mercaptolactate:NAD+ oxidoreductase (rxn02228_c0), EC 1.1.1.27
   NAD + 3-Mercaptolactate <=> H+ + NADH + Mercaptopyruvate  (cytosol)
   Genes: NODE_1_1212170_1211232 or NODE_1_899864_898953
   KEGG R03104; MetaNetX MNXR107949

36. 3-Phospho-D-erythronate hydro-lyase (rxn02936_c0), EC 4.2.1.11
   3-Phospho-D-erythronate <=> H2O + Phosphoenol-4-deoxy-3-tetrulosonate  (cytosol)
   Genes: NODE_1_317238_318521
   KEGG R04206; MetaNetX MNXR108733

37. ATP:alpha-D-glucose 6-phosphotransferase (rxn15249_c0), EC 2.7.1.1, 2.7.1.2
   ATP + ALPHA-D-GLUCOSE => H+ + ADP + 6-O-phosphonato-alpha-D-glucopyranose  (cytosol)
   Genes: NODE_2_327151_326216

38. alpha-D-Glucose 6-phosphate ketol-isomerase (rxn15364_c0), EC 5.3.1.9
   6-O-phosphonato-alpha-D-glucopyranose <=> 6-O-phosphonato-beta-D-fructofuranose  (cytosol)
   Genes: NODE_3_41429_39759

39. D-fructose-6-phosphate D-erythrose-4-phosphate-lyase (adding phosphate, acetyl-phosphate-forming) (rxn15060_c0), EC 4.1.2.22
   Phosphate + 6-O-phosphonato-beta-D-fructofuranose => H2O + Acetylphosphate + D-Erythrose4-phosphate  (cytosol)
   Genes: NODE_1_403947_406421

40. Ribulose Phosphate 3 Epimerase (rxn33862_c0), EC 5.1.3.1
   L-ribulose-5-phosphate <=> L-Xylulose 5-phosphate  (cytosol)
   Genes: NODE_1_656510_657112